One subsystem of Path2Models BMID000000142291, a genome-scale metabolic model of Chlamydophila psittaci (strain RD1): 1 reaction and 1 gene.
The model assigns no subsystems; reactions are grouped by the KEGG pathway of their KEGG reaction, so a group may be only a fragment of its pathway. Arrows are two-way because the pipeline did not curate directions.

1. sedoheptulose-7-phosphate:D-glyceraldehyde-3-phosphate glycolaldehydetransferase, EC 2.2.1.-, 2.2.1.1
   sedoheptulose 7-phosphate(2-) + 1-deoxy-1-imino-D-erythrose 4-phosphate <-> 3-amino-3-deoxy-D-fructose 6-phosphate + D-ribose 5-phosphate  (intracellular)
   Genes: Cpsi_8571

Subsystem: Biosynthesis of ansamycins